Glyoxylate and dicarboxylate metabolism in Staphylococcus aureus M0964
Subsystem of AGORA2 Staphylococcus aureus M0964, a genome-scale metabolic model of Staphylococcus aureus M0964, version 2.01. It holds 7 reactions and 9 genes.

1. Formate Dehydrogenase (FDH), EC 1.2.1.2
   Formate + Nicotinamide adenine dinucleotide → Carbon dioxide + Nicotinamide adenine dinucleotide - reduced  (cytosol)
   Genes: WUM_RS15370 or WUM_RS04665 or WUM_RS15230

2. Glycoaldehyde:CO2 ligase (GCALDL), EC 4.1.1.40
   Carbon dioxide + glycolaldehyde → proton + 3-hydroxypyruvate  (cytosol)

3. glu-L[c]:ferredoxin oxidoreductase (transaminating) (GLFRDO), EC 1.4.7.1
   Oxidized ferredoxin + 2 L-glutamate ⇌ 2-Oxoglutarate + Reduced ferredoxin + L-glutamine  (cytosol)
   Genes: WUM_RS16110

4. Glyoxylate Oxidase (GLXO1)
   glyoxylate + Water + Nicotinamide adenine dinucleotide → 2 proton + Nicotinamide adenine dinucleotide - reduced + oxalate(2-)  (cytosol)
   Genes: WUM_RS13560 or WUM_RS14455

5. Glycolate dehydrogenase (NAD) (GLYCLTDx), EC 1.1.1.26
   glyoxylate + proton + Nicotinamide adenine dinucleotide - reduced → glycolate + Nicotinamide adenine dinucleotide  (cytosol)
   Genes: (WUM_RS15345 or WUM_RS08220) and (WUM_RS08220 or WUM_RS15345)

6. Glycolate Dehydrogenase (NADP) (GLYCLTDy), EC 1.1.1.79
   glyoxylate + proton + Nicotinamide adenine dinucleotide phosphate - reduced → glycolate + Nicotinamide adenine dinucleotide phosphate  (cytosol)
   Genes: (WUM_RS08220 or WUM_RS15345) and (WUM_RS15345 or WUM_RS08220)

7. Phosphoglycolate Phosphatase (PGLYCP), EC 3.1.3.18
   2-phosphonatoglycolate(3-) + Water → glycolate + hydrogenphosphate  (cytosol)
   Genes: WUM_RS15425